One subsystem of yeast801 (daiki-ida/FastKnock), a genome-scale metabolic model of Saccharomyces cerevisiae S288C: 16 reactions and 1 gene.

- ATP + 1-phosphatidyl-1D-myo-inositol 4-phosphate (1-16:0, 2-16:1) -> ADP + H+ + 1-phosphatidyl-1D-myo-inositol 4,5-bisphosphate (1-16:0, 2-16:1) in the nucleus. PI 4-P 5-kinase (1-16:0, 2-16:1), nucleus (EC 2.7.1.68), encoded by MSS4 [YDR208W]. PMID 22345606.
- ATP + 1-phosphatidyl-1D-myo-inositol 4-phosphate (1-16:1, 2-16:1) -> ADP + H+ + 1-phosphatidyl-1D-myo-inositol 4,5-bisphosphate (1-16:1, 2-16:1) in the nucleus. PI 4-P 5-kinase (1-16:1, 2-16:1), nucleus (EC 2.7.1.68), encoded by MSS4 [YDR208W]. PMID 22345606.
- ATP + 1-phosphatidyl-1D-myo-inositol 4-phosphate (1-18:0, 2-16:1) -> ADP + H+ + 1-phosphatidyl-1D-myo-inositol 4,5-bisphosphate (1-18:0, 2-16:1) in the nucleus. PI 4-P 5-kinase (1-18:0, 2-16:1), nucleus (EC 2.7.1.68), encoded by MSS4 [YDR208W]. PMID 22345606.
- ATP + 1-phosphatidyl-1D-myo-inositol 4-phosphate (1-18:1, 2-16:1) -> ADP + H+ + 1-phosphatidyl-1D-myo-inositol 4,5-bisphosphate (1-18:1, 2-16:1) in the nucleus. PI 4-P 5-kinase (1-18:1, 2-16:1), nucleus (EC 2.7.1.68), encoded by MSS4 [YDR208W]. PMID 22345606.
- ATP + 1-phosphatidyl-1D-myo-inositol 4-phosphate (1-16:0, 2-18:1) -> ADP + H+ + 1-phosphatidyl-1D-myo-inositol 4,5-bisphosphate (1-16:0, 2-18:1) in the nucleus. PI 4-P 5-kinase (1-16:0, 2-18:1), nucleus (EC 2.7.1.68), encoded by MSS4 [YDR208W]. PMID 22345606.
- ATP + 1-phosphatidyl-1D-myo-inositol 4-phosphate (1-16:1, 2-18:1) -> ADP + H+ + 1-phosphatidyl-1D-myo-inositol 4,5-bisphosphate (1-16:1, 2-18:1) in the nucleus. PI 4-P 5-kinase (1-16:1, 2-18:1), nucleus (EC 2.7.1.68), encoded by MSS4 [YDR208W]. PMID 22345606.
- ATP + 1-phosphatidyl-1D-myo-inositol 4-phosphate (1-18:0, 2-18:1) -> ADP + H+ + 1-phosphatidyl-1D-myo-inositol 4,5-bisphosphate (1-18:0, 2-18:1) in the nucleus. PI 4-P 5-kinase (1-18:0, 2-18:1), nucleus (EC 2.7.1.68), encoded by MSS4 [YDR208W]. PMID 22345606.
- ATP + 1-phosphatidyl-1D-myo-inositol 4-phosphate (1-18:1, 2-18:1) -> ADP + H+ + 1-phosphatidyl-1D-myo-inositol 4,5-bisphosphate (1-18:1, 2-18:1) in the nucleus. PI 4-P 5-kinase (1-18:1, 2-18:1), nucleus (EC 2.7.1.68), encoded by MSS4 [YDR208W]. PMID 22345606.
- ATP + 1-phosphatidyl-1D-myo-inositol 4-phosphate (1-16:0, 2-16:1) -> H+ + ADP + 1-phosphatidyl-1D-myo-inositol 4,5-bisphosphate (1-16:0, 2-16:1) in the cell envelope. PI 4-P 5-kinase (1-16:0, 2-16:1), cell envelope (EC 2.7.1.68), encoded by MSS4 [YDR208W]. PMID 22345606.
- ATP + 1-phosphatidyl-1D-myo-inositol 4-phosphate (1-16:1, 2-16:1) -> H+ + ADP + 1-phosphatidyl-1D-myo-inositol 4,5-bisphosphate (1-16:1, 2-16:1) in the cell envelope. PI 4-P 5-kinase (1-16:1, 2-16:1), cell envelope (EC 2.7.1.68), encoded by MSS4 [YDR208W]. PMID 22345606.
- ATP + 1-phosphatidyl-1D-myo-inositol 4-phosphate (1-18:0, 2-16:1) -> H+ + ADP + 1-phosphatidyl-1D-myo-inositol 4,5-bisphosphate (1-18:0, 2-16:1) in the cell envelope. PI 4-P 5-kinase (1-18:0, 2-16:1), cell envelope (EC 2.7.1.68), encoded by MSS4 [YDR208W]. PMID 22345606.
- ATP + 1-phosphatidyl-1D-myo-inositol 4-phosphate (1-18:1, 2-16:1) -> H+ + ADP + 1-phosphatidyl-1D-myo-inositol 4,5-bisphosphate (1-18:1, 2-16:1) in the cell envelope. PI 4-P 5-kinase (1-18:1, 2-16:1), cell envelope (EC 2.7.1.68), encoded by MSS4 [YDR208W]. PMID 22345606.
- ATP + 1-phosphatidyl-1D-myo-inositol 4-phosphate (1-16:0, 2-18:1) -> H+ + ADP + 1-phosphatidyl-1D-myo-inositol 4,5-bisphosphate (1-16:0, 2-18:1) in the cell envelope. PI 4-P 5-kinase (1-16:0, 2-18:1), cell envelope (EC 2.7.1.68), encoded by MSS4 [YDR208W]. PMID 22345606.
- ATP + 1-phosphatidyl-1D-myo-inositol 4-phosphate (1-16:1, 2-18:1) -> H+ + ADP + 1-phosphatidyl-1D-myo-inositol 4,5-bisphosphate (1-16:1, 2-18:1) in the cell envelope. PI 4-P 5-kinase (1-16:1, 2-18:1), cell envelope (EC 2.7.1.68), encoded by MSS4 [YDR208W]. PMID 22345606.
- ATP + 1-phosphatidyl-1D-myo-inositol 4-phosphate (1-18:0, 2-18:1) -> H+ + ADP + 1-phosphatidyl-1D-myo-inositol 4,5-bisphosphate (1-18:0, 2-18:1) in the cell envelope. PI 4-P 5-kinase (1-18:0, 2-18:1), cell envelope (EC 2.7.1.68), encoded by MSS4 [YDR208W]. PMID 22345606.
- ATP + 1-phosphatidyl-1D-myo-inositol 4-phosphate (1-18:1, 2-18:1) -> H+ + ADP + 1-phosphatidyl-1D-myo-inositol 4,5-bisphosphate (1-18:1, 2-18:1) in the cell envelope. PI 4-P 5-kinase (1-18:1, 2-18:1), cell envelope (EC 2.7.1.68), encoded by MSS4 [YDR208W]. PMID 22345606.

Subsystem: Mitophagy - yeast